GCA_900537995.1 (dienerlab/2026_strain_course): streptorubin B biosynthesis
Organism: an organism or community that the file does not name
78 reactions and 4 genes.

1. Dodecanoyl-[acyl-carrier protein]:malonyl-CoA C-acyltransferase(decarboxylating, oxoacyl- and enoyl-reducing), EC 1.3.1.9
   H+ + NADH + (2E)-Dodecenoyl-[acp] → NAD + Dodecanoyl-ACP  (cytosol)
   Genes: LR027880_1_310
   KEGG R04724; MetaNetX MNXR109080

2. dodecanoyl-[acyl-carrier-protein]:malonyl-[acyl-carrier-protein] C-acyltransferase (decarboxylating), EC 2.3.1.179, 2.3.1.41
   H+ + Dodecanoyl-ACP + Malonyl-acyl-carrierprotein- → CO2 + 3-oxotetradecanoyl-acp + ACP  (cytosol)
   Genes: LR027880_1_312 or LR027880_1_313 or LR027880_1_316
   KEGG R04726; MetaNetX MNXR109082

3. (3R)-3-Hydroxytetradecanoyl-[acyl-carrier-protein]:NADP+ oxidoreductase, EC 1.1.1.100
   NADP + HMA ⇌ H+ + NADPH + 3-oxotetradecanoyl-acp  (cytosol)
   Genes: LR027880_1_312
   KEGG R04566; MetaNetX MNXR94944

4. acetyl-CoA:[acyl-carrier-protein] S-acetyltransferase, EC 2.3.1.180
   Acetyl-CoA + ACP ⇌ CoA + Acetyl-ACP  (cytosol)
   Genes: LR027880_1_312 or LR027880_1_316
   KEGG R01624; MetaNetX MNXR95376

5. Acyl-[acyl-carrier-protein]:malonyl-[acyl-carrier-protein] C-acyltransferase (decarboxylating), EC 2.3.1.179, 2.3.1.41
   H+ + Malonyl-acyl-carrierprotein- + Acetyl-ACP → CO2 + Acetoacetyl-ACP + ACP  (cytosol)
   Genes: LR027880_1_312 or LR027880_1_313 or LR027880_1_316
   KEGG R04355; MetaNetX MNXR100912

6. (3R)-3-Hydroxybutanoyl-[acyl-carrier protein]:NADP+ oxidoreductase, EC 1.1.1.100
   NADP + (R)-3-Hydroxybutanoyl-[acyl-carrier protein] ⇌ H+ + NADPH + Acetoacetyl-ACP  (cytosol)
   Genes: LR027880_1_312
   KEGG R04533; MetaNetX MNXR94951

7. (3R)-3-Hydroxybutanoyl-[acyl-carrier-protein] hydro-lyase, EC 4.2.1.59
   (R)-3-Hydroxybutanoyl-[acyl-carrier protein] → H2O + But-2-enoyl-[acyl-carrier protein]  (cytosol)
   KEGG R04428; MetaNetX MNXR94886

8. Butyryl-[acyl-carrier protein]:malonyl-CoA C-acyltransferase(decarboxylating, oxoacyl- and enoyl-reducing), EC 1.3.1.9
   H+ + NADH + But-2-enoyl-[acyl-carrier protein] → NAD + Butyryl-ACP  (cytosol)
   Genes: LR027880_1_310
   KEGG R04429; MetaNetX MNXR108883

9. butyryl-[acyl-carrier protein]:malonyl-[acyl-carrier-protein] C-acyltransferase (decarboxylating), EC 2.3.1.179, 2.3.1.41
   H+ + Butyryl-ACP + Malonyl-acyl-carrierprotein- → CO2 + 3-Oxohexanoyl-[acp] + ACP  (cytosol)
   Genes: LR027880_1_312 or LR027880_1_313 or LR027880_1_316
   KEGG R04952; MetaNetX MNXR109245

10. (3R)-3-Hydroxyhexanoyl-[acyl-carrier-protein]:NADP+ oxidoreductase, EC 1.1.1.100
   NADP + D-3-Hydroxyhexanoyl-[acp] ⇌ H+ + NADPH + 3-Oxohexanoyl-[acp]  (cytosol)
   Genes: LR027880_1_312
   KEGG R04953; MetaNetX MNXR94952

11. 3-hydroxyacyl-[acyl-carrier-protein] dehydratase (n-C4:0), EC 4.2.1.59
   (R)-3-Hydroxyacyl-[acyl-carrier protein] ⇌ H2O + But-2-enoyl-[acyl-carrier protein]  (cytosol)

12. (3R)-3-Hydroxybutanoyl-[acyl-carrier-protein] hydro-lyase, EC 2.3.1.85, 2.3.1.86
   D-3-Hydroxyhexanoyl-[acp] ⇌ H2O + (2E)-Hexenoyl-[acp]  (cytosol)
   Genes: LR027880_1_312
   KEGG R04954; MetaNetX MNXR94887

13. Hexanoyl-[acyl-carrier protein]:malonyl-CoA C-acyltransferase(decarboxylating, oxoacyl- and enoyl-reducing), EC 1.3.1.9
   H+ + NADH + (2E)-Hexenoyl-[acp] → NAD + Hexanoyl-ACP  (cytosol)
   Genes: LR027880_1_310
   KEGG R04955; MetaNetX MNXR109246

14. hexanoyl-[acyl-carrier protein]:malonyl-[acyl-carrier-protein] C-acyltransferase (decarboxylating), EC 2.3.1.179, 2.3.1.41
   H+ + Hexanoyl-ACP + Malonyl-acyl-carrierprotein- → CO2 + 3-oxooctanoyl-acp + ACP  (cytosol)
   Genes: LR027880_1_312 or LR027880_1_313 or LR027880_1_316
   KEGG R04957; MetaNetX MNXR109248

15. (3R)-3-Hydroxyoctanoyl-[acyl-carrier-protein]:NADP+ oxidoreductase, EC 1.1.1.100
   NADP + (R)-3-Hydroxyoctanoyl-[acyl-carrier protein] ⇌ H+ + NADPH + 3-oxooctanoyl-acp  (cytosol)
   Genes: LR027880_1_312
   KEGG R04536; MetaNetX MNXR94953

16. (3R)-3-Hydroxypalmitoyl-[acyl-carrier-protein] hydro-lyase, EC 2.3.1.85, 2.3.1.86
   R-3-hydroxypalmitoyl-acyl-carrierprotein- ⇌ H2O + (2E)-Hexadecenoyl-[acp]  (cytosol)
   Genes: LR027880_1_312
   KEGG R04544; MetaNetX MNXR94881

17. Hexadecanoyl-[acyl-carrier protein]:malonyl-CoA C-acyltransferase(decarboxylating, oxoacyl- and enoyl-reducing), EC 1.3.1.9
   H+ + NADH + (2E)-Hexadecenoyl-[acp] → NAD + hexadecanoyl-acp  (cytosol)
   Genes: LR027880_1_310
   KEGG R04969; MetaNetX MNXR109258

18. trans hexadecenoyl-[acp] reductase, EC 1.3.1.9
   H+ + NADH + (2E)-Hexadecenoyl-[acp] → NAD + Palmitoyl-ACP  (cytosol)
   Genes: LR027880_1_310

19. 3-oxoacyl-[acyl-carrier-protein] synthase (n-C18:0), EC 2.3.1.179, 2.3.1.41
   H+ + Malonyl-acyl-carrierprotein- + Palmitoyl-ACP → CO2 + ACP + 3-Oxooctadecanoyl-[acyl-carrier protein]  (cytosol)
   Genes: LR027880_1_313

20. 3-oxoacyl-[acyl-carrier-protein] reductase (n-C18:0), EC 1.1.1.100
   H+ + NADPH + 3-Oxooctadecanoyl-[acyl-carrier protein] ⇌ NADP + R-3-Hydroxyoctadecanoyl-acyl-carrierprotein-  (cytosol)
   Genes: LR027880_1_312

21. 3-hydroxyacyl-[acyl-carrier-protein] dehydratase (n-C18:0), EC 4.2.1.59
   R-3-Hydroxyoctadecanoyl-acyl-carrierprotein- → H2O + trans-octadec-2-enoyl-[acyl-carrier protein]  (cytosol)
   KEGG R07764; MetaNetX MNXR94883

22. (3R)-3-Hydroxybutanoyl-[acyl-carrier-protein] hydro-lyase, EC 2.3.1.85, 2.3.1.86
   (R)-3-Hydroxyoctanoyl-[acyl-carrier protein] → H2O + (2E)-Octenoyl-[acp]  (cytosol)
   Genes: LR027880_1_312
   KEGG R04537; MetaNetX MNXR94888

23. Octanoyl-[acyl-carrier protein]:malonyl-CoA C-acyltransferase(decarboxylating, oxoacyl- and enoyl-reducing), EC 1.3.1.9
   H+ + NADH + (2E)-Octenoyl-[acp] → NAD + Octanoyl-ACP  (cytosol)
   Genes: LR027880_1_310
   KEGG R04958; MetaNetX MNXR109249

24. Octanoyl-[acyl-carrier protein]:malonyl-[acyl-carrier-protein] C-acyltransferase (decarboxylating), EC 2.3.1.179, 2.3.1.41
   H+ + Octanoyl-ACP + Malonyl-acyl-carrierprotein- → CO2 + 3-oxodecanoyl-acp + ACP  (cytosol)
   Genes: LR027880_1_312 or LR027880_1_313 or LR027880_1_316
   KEGG R04960; MetaNetX MNXR109251

25. (3R)-3-Hydroxydecanoyl-[acyl-carrier-protein]:NADP+ oxidoreductase, EC 1.1.1.100
   H+ + NADPH + 3-oxodecanoyl-acp → NADP + (R)-3-Hydroxydecanoyl-[acyl-carrier protein]  (cytosol)
   Genes: LR027880_1_312
   KEGG R04534; MetaNetX MNXR94941

26. (3R)-3-Hydroxybutanoyl-[acyl-carrier-protein] hydro-lyase, EC 2.3.1.85, 2.3.1.86
   (R)-3-Hydroxydecanoyl-[acyl-carrier protein] ⇌ H2O + (2E)-Decenoyl-[acp]  (cytosol)
   Genes: LR027880_1_312
   KEGG R04535; MetaNetX MNXR94876

27. Decanoyl-[acyl-carrier protein]:malonyl-CoA C-acyltransferase(decarboxylating, oxoacyl- and enoyl-reducing), EC 1.3.1.9
   H+ + NADH + (2E)-Decenoyl-[acp] → NAD + Decanoyl-ACP  (cytosol)
   Genes: LR027880_1_310
   KEGG R04961; MetaNetX MNXR109252

28. Decanoyl-[acyl-carrier protein]:malonyl-[acyl-carrier-protein] C-acyltransferase (decarboxylating), EC 2.3.1.179, 2.3.1.41
   H+ + Decanoyl-ACP + Malonyl-acyl-carrierprotein- → CO2 + 3-oxododecanoyl-acp + ACP  (cytosol)
   Genes: LR027880_1_312 or LR027880_1_313 or LR027880_1_316
   KEGG R04963; MetaNetX MNXR109254

29. (3R)-3-Hydroxydodecanoyl-[acyl-carrier-protein]:NADP+ oxidoreductase, EC 1.1.1.100
   NADP + D-3-Hydroxydodecanoyl-[acp] ⇌ H+ + NADPH + 3-oxododecanoyl-acp  (cytosol)
   Genes: LR027880_1_312
   KEGG R04964; MetaNetX MNXR94942

30. (3R)-3-Hydroxypalmitoyl-[acyl-carrier-protein] hydro-lyase, EC 2.3.1.85, 2.3.1.86
   HMA ⇌ H2O + (2E)-Tetradecenoyl-[acp]  (cytosol)
   Genes: LR027880_1_312
   KEGG R04568; MetaNetX MNXR94879

31. Tetradecanoyl-[acyl-carrier protein]:malonyl-CoA C-acyltransferase(decarboxylating, oxoacyl- and enoyl-reducing), EC 1.3.1.9
   H+ + NADH + (2E)-Tetradecenoyl-[acp] → NAD + Myristoyl-ACP  (cytosol)
   Genes: LR027880_1_310
   KEGG R04966; MetaNetX MNXR109255

32. Tetradecanoyl-[acyl-carrier protein]:malonyl-[acyl-carrier-protein] C-acyltransferase (decarboxylating), EC 2.3.1.179, 2.3.1.41
   H+ + Myristoyl-ACP + Malonyl-acyl-carrierprotein- → CO2 + 3-oxohexadecanoyl-acp + ACP  (cytosol)
   Genes: LR027880_1_312 or LR027880_1_313 or LR027880_1_316
   KEGG R04968; MetaNetX MNXR109257

33. (3R)-3-Hydroxypalmitoyl-[acyl-carrier-protein]:NADP+ oxidoreductase, EC 1.1.1.100
   NADP + R-3-hydroxypalmitoyl-acyl-carrierprotein- ⇌ H+ + NADPH + 3-oxohexadecanoyl-acp  (cytosol)
   Genes: LR027880_1_312
   KEGG R04543; MetaNetX MNXR94946

34. 4-methyl-3-oxo-hexanoyl-ACP:NADP+ oxidoreductase, EC 1.1.1.100
   H+ + NADPH + 4-methyl-3-oxo-hexanoyl-ACP ⇌ NADP + 4-methyl-3-hydroxy-hexanoyl-ACP  (cytosol)
   Genes: LR027880_1_312

35. 6-methyl-3-oxo-octanoyl-ACP:NADP+ oxidoreductase, EC 1.1.1.100
   H+ + NADPH + 6-methyl-3-oxo-octanoyl-ACP ⇌ NADP + 6-methyl-3-hydroxy-octanoyl-ACP  (cytosol)
   Genes: LR027880_1_312

36. 8-methyl-3-oxo-decanoyl-ACP:NADP+ oxidoreductase, EC 1.1.1.100
   H+ + NADPH + 8-methyl-3-oxo-decanoyl-ACP ⇌ NADP + 8-methyl-3-hydroxy-decanoyl-ACP  (cytosol)
   Genes: LR027880_1_312

37. 10-methyl-3-oxo-dodecanoyl-ACP:NADP+ oxidoreductase, EC 1.1.1.100
   H+ + NADPH + 10-methyl-3-oxo-dodecanoyl-ACP ⇌ NADP + 10-methyl-3-hydroxy-dodecanoyl-ACP  (cytosol)
   Genes: LR027880_1_312

38. 12-methyl-3-oxo-tetra-decanoyl-ACP:NADP+ oxidoreductase, EC 1.1.1.100
   H+ + NADPH + 12-methyl-3-oxo-tetra-decanoyl-ACP ⇌ NADP + 12-methyl-3-hydroxy-tetra-decanoyl-ACP  (cytosol)
   Genes: LR027880_1_312

39. 14-methyl-3-oxo-hexa-decanoyl-ACP:NADP+ oxidoreductase, EC 1.1.1.100
   H+ + NADPH + 14-methyl-3-oxo-hexa-decanoyl-ACP ⇌ NADP + 14-methyl-3-hydroxy-hexa-decanoyl-ACP  (cytosol)
   Genes: LR027880_1_312

40. 5-methyl-3-oxo-hexanoyl-ACP:NADP+ oxidoreductase, EC 1.1.1.100
   H+ + NADPH + 5-methyl-3-oxo-hexanoyl-ACP ⇌ NADP + 5-methyl-3-hydroxy-hexanoyl-ACP  (cytosol)
   Genes: LR027880_1_312

41. 7-methyl-3-oxo-octanoyl-ACP:NADP+ oxidoreductase, EC 1.1.1.100
   H+ + NADPH + 7-methyl-3-oxo-octanoyl-ACP ⇌ NADP + 7-methyl-3-hydroxy-octanoyl-ACP  (cytosol)
   Genes: LR027880_1_312

42. 9-methyl-3-oxo-decanoyl-ACP:NADP+ oxidoreductase, EC 1.1.1.100
   H+ + NADPH + 9-methyl-3-oxo-decanoyl-ACP ⇌ NADP + 9-methyl-3-hydroxy-decanoyl-ACP  (cytosol)
   Genes: LR027880_1_312

43. 11-methyl-3-oxo-dodecanoyl-ACP:NADP+ oxidoreductase, EC 1.1.1.100
   H+ + NADPH + 11-methyl-3-oxo-dodecanoyl-ACP ⇌ NADP + 11-methyl-3-hydroxy-dodecanoyl-ACP  (cytosol)
   Genes: LR027880_1_312

44. 13-methyl-3-oxo-tetra-decanoyl-ACP:NADP+ oxidoreductase, EC 1.1.1.100
   H+ + NADPH + 13-methyl-3-oxo-tetra-decanoyl-ACP ⇌ NADP + 13-methyl-3-hydroxy-tetra-decanoyl-ACP  (cytosol)
   Genes: LR027880_1_312

45. 15-methyl-3-oxo-hexa-decanoyl-ACP:NADP+ oxidoreductase, EC 1.1.1.100
   H+ + NADPH + 15-methyl-3-oxo-hexa-decanoyl-ACP ⇌ NADP + 15-methyl-3-hydroxy-hexa-decanoyl-ACP  (cytosol)
   Genes: LR027880_1_312

46. 4-methyl-3-oxo-pentanoyl-ACP:NADP+ oxidoreductase, EC 1.1.1.100
   H+ + NADPH + 4-methyl-3-oxo-pentanoyl-ACP ⇌ NADP + 4-methyl-3-hydroxy-pentanoyl-ACP  (cytosol)
   Genes: LR027880_1_312

47. 6-methyl-3-oxo-heptanoyl-ACP:NADP+ oxidoreductase, EC 1.1.1.100
   H+ + NADPH + 6-methyl-3-oxo-heptanoyl-ACP ⇌ NADP + 6-methyl-3-hydroxy-heptanoyl-ACP  (cytosol)
   Genes: LR027880_1_312

48. 8-methyl-3-oxo-nonanoyl-ACP:NADP+ oxidoreductase, EC 1.1.1.100
   H+ + NADPH + 8-methyl-3-oxo-nonanoyl-ACP ⇌ NADP + 8-methyl-3-hydroxy-nonanoyl-ACP  (cytosol)
   Genes: LR027880_1_312

49. 10-methyl-3-oxo-undecanoyl-ACP:NADP+ oxidoreductase, EC 1.1.1.100
   H+ + NADPH + 10-methyl-3-oxo-undecanoyl-ACP ⇌ NADP + 10-methyl-3-hydroxy-undecanoyl-ACP  (cytosol)
   Genes: LR027880_1_312

50. 12-methyl-3-oxo-tridecanoyl-ACP:NADP+ oxidoreductase, EC 1.1.1.100
   H+ + NADPH + 12-methyl-3-oxo-tridecanoyl-ACP ⇌ NADP + 12-methyl-3-hydroxy-tridecanoyl-ACP  (cytosol)
   Genes: LR027880_1_312

51. 14-methyl-3-oxo-pentadecanoyl-ACP:NADP+ oxidoreductase, EC 1.1.1.100
   H+ + NADPH + 14-methyl-3-oxo-pentadecanoyl-ACP ⇌ NADP + 14-methyl-3-hydroxy-pentadecanoyl-ACP  (cytosol)
   Genes: LR027880_1_312

52. 3-Hydroxyoctodecanoyl-ACP:NADP+ oxidoreductase, EC 1.1.1.100
   H+ + NADPH + 3-Oxooctodecanoyl-ACP ⇌ NADP + 3-Hydroxyoctodecanoyl-ACP  (cytosol)
   Genes: LR027880_1_312

53. acyl-[acyl-carrier-protein]:NAD+ oxidoreductase, EC 1.3.1.9
   H+ + NADH + trans-2,3-Dehydroacyl-[acyl-carrier protein] → NAD + Acyl-[acyl-carrier protein]  (cytosol)
   Genes: LR027880_1_310
   KEGG R01403; MetaNetX MNXR106970

54. (3R)-3-Hydroxypalmitoyl-[acyl-carrier protein] hydro-lyase, EC 4.2.1.59
   R-3-hydroxypalmitoyl-acyl-carrierprotein- ⇌ H2O + 2-Hexadecenoyl-[acyl-carrier protein]  (cytosol)

55. rxn07579, EC 1.3.1.9
   H+ + NADH + (2E)-Octadecenoyl-[acp] → NAD + Stearoyl-[acyl-carrier protein]  (cytosol)
   Genes: LR027880_1_310
   KEGG R07765; MetaNetX MNXR111353

56. 3-oxoacyl-[acyl-carrier-protein] synthase (n-C12:1), EC 2.3.1.179, 2.3.1.41
   H+ + Malonyl-acyl-carrierprotein- + cis-dec-3-enoyl-[acyl-carrier protein] → CO2 + ACP + 3-oxo-cis-dodec-5-enoyl-[acyl-carrier protein]  (cytosol)
   Genes: LR027880_1_313

57. 3-oxoacyl-[acyl-carrier-protein] reductase (n-C12:1), EC 1.1.1.100
   H+ + NADPH + 3-oxo-cis-dodec-5-enoyl-[acyl-carrier protein] ⇌ NADP + (R)-3-hydroxy-cis-dodec-5-enoyl-[acyl-carrier protein]  (cytosol)
   Genes: LR027880_1_312

58. 3-hydroxyacyl-[acyl-carrier-protein] dehydratase (n-C12:1), EC 4.2.1.59
   (R)-3-hydroxy-cis-dodec-5-enoyl-[acyl-carrier protein] → H2O + trans-3-cis-5-dodecenoyl-[acyl-carrier protein]  (cytosol)

59. enoyl-[acyl-carrier-protein] reductase (NADH) (n-C12:1), EC 1.3.1.9
   H+ + NADH + trans-3-cis-5-dodecenoyl-[acyl-carrier protein] ⇌ NAD + cis-dodec-5-enoyl-[acyl-carrier protein]  (cytosol)
   Genes: LR027880_1_310

60. 3-oxoacyl-[acyl-carrier-protein] synthase (n-C14:1), EC 2.3.1.179, 2.3.1.41
   H+ + Malonyl-acyl-carrierprotein- + cis-dodec-5-enoyl-[acyl-carrier protein] → CO2 + ACP + 3-oxo-cis-myristol-7-eoyl-[acyl-carrier protein]  (cytosol)
   Genes: LR027880_1_313

61. 3-oxoacyl-[acyl-carrier-protein] reductase (n-C14:1), EC 1.1.1.100
   H+ + NADPH + 3-oxo-cis-myristol-7-eoyl-[acyl-carrier protein] ⇌ NADP + (R)-3-hydroxy-cis-myristol-7-eoyl-[acyl-carrier protein]  (cytosol)
   Genes: LR027880_1_312

62. 3-hydroxyacyl-[acyl-carrier-protein] dehydratase (n-C14:1), EC 4.2.1.59
   (R)-3-hydroxy-cis-myristol-7-eoyl-[acyl-carrier protein] → H2O + trans-3-cis-7-myristoleoyl-[acyl-carrier protein]  (cytosol)

63. enoyl-[acyl-carrier-protein] reductase (NADH) (n-C14:1), EC 1.3.1.9
   H+ + NADH + trans-3-cis-7-myristoleoyl-[acyl-carrier protein] ⇌ NAD + Tetradecenoyl-ACP  (cytosol)
   Genes: LR027880_1_310

64. 3-oxoacyl-[acyl-carrier-protein] synthase (n-C16:1), EC 2.3.1.179, 2.3.1.41
   H+ + Malonyl-acyl-carrierprotein- + Tetradecenoyl-ACP → CO2 + ACP + 3-oxo-cis-palm-9-eoyl-[acyl-carrier protein]  (cytosol)
   Genes: LR027880_1_313

65. 3-oxoacyl-[acyl-carrier-protein] reductase (n-C16:1), EC 1.1.1.100
   H+ + NADPH + 3-oxo-cis-palm-9-eoyl-[acyl-carrier protein] ⇌ NADP + (R)-3-hydroxy-cis-palm-9-eoyl-[acyl-carrier protein]  (cytosol)
   Genes: LR027880_1_312

66. 3-hydroxyacyl-[acyl-carrier-protein] dehydratase (n-C16:1), EC 4.2.1.59
   (R)-3-hydroxy-cis-palm-9-eoyl-[acyl-carrier protein] → H2O + trans-3-cis-9-palmitoleoyl-[acyl-carrier protein]  (cytosol)

67. enoyl-[acyl-carrier-protein] reductase (NADH) (n-C16:1), EC 1.3.1.9
   H+ + NADH + trans-3-cis-9-palmitoleoyl-[acyl-carrier protein] ⇌ NAD + Hexadecenoyl-ACP  (cytosol)
   Genes: LR027880_1_310

68. 3-oxoacyl-[acyl-carrier-protein] synthase (n-C18:1), EC 2.3.1.179, 2.3.1.41
   H+ + Malonyl-acyl-carrierprotein- + Hexadecenoyl-ACP → CO2 + ACP + 3-oxo-cis-vacc-11-enoyl-[acyl-carrier protein]  (cytosol)
   Genes: LR027880_1_313

69. 3-oxoacyl-[acyl-carrier-protein] reductase (n-C18:1), EC 1.1.1.100
   H+ + NADPH + 3-oxo-cis-vacc-11-enoyl-[acyl-carrier protein] ⇌ NADP + (R)-3-hydroxy-cis-vacc-11-enoyl-[acyl-carrier protein]  (cytosol)
   Genes: LR027880_1_312

70. 3-hydroxyacyl-[acyl-carrier-protein] dehydratase (n-C18:1), EC 4.2.1.59
   (R)-3-hydroxy-cis-vacc-11-enoyl-[acyl-carrier protein] → H2O + trans-3-cis-11-vacceoyl-[acyl-carrier protein]  (cytosol)

71. enoyl-[acyl-carrier-protein] reductase (NADH) (n-C18:1), EC 1.3.1.9
   H+ + NADH + trans-3-cis-11-vacceoyl-[acyl-carrier protein] ⇌ NAD + Octadecenoyl-ACP  (cytosol)
   Genes: LR027880_1_310

72. beta-ketoacyl-ACP synthase (2), EC 2.3.1.180
   H+ + Acetyl-CoA + Malonyl-acyl-carrierprotein- → CO2 + CoA + Acetoacetyl-ACP  (cytosol)
   Genes: LR027880_1_316
   KEGG R10707; MetaNetX MNXR100913

73. b-ketoacyl synthetase (Iso-C14:0), EC 2.3.1.179, 2.3.1.41
   12 H+ + 8 NADPH + 4 Malonyl-acyl-carrierprotein- + Iso-C6:0 ACP → 4 H2O + 4 CO2 + 8 NADP + 4 ACP + Iso-C14:0 ACP  (cytosol)
   Genes: LR027880_1_313

74. b-ketoacyl synthetase (Iso-C15:0), EC 2.3.1.179, 2.3.1.41
   12 H+ + 8 NADPH + 4 Malonyl-acyl-carrierprotein- + Iso-C7:0 ACP → 4 H2O + 4 CO2 + 8 NADP + 4 ACP + iso-C15:0 ACP  (cytosol)
   Genes: LR027880_1_313

75. b-ketoacyl synthetase (C15:0), EC 2.3.1.179, 2.3.1.41
   15 H+ + 10 NADPH + 5 Malonyl-acyl-carrierprotein- + Fatty Acid (n-C5:0 ACP) → 5 H2O + 5 CO2 + 10 NADP + 5 ACP + pentadecanoyl-ACP (n-C15:0ACP)  (cytosol)
   Genes: LR027880_1_313

76. b-ketoacyl synthetase (Iso-C16:0), EC 2.3.1.179, 2.3.1.41
   15 H+ + 10 NADPH + 5 Malonyl-acyl-carrierprotein- + Iso-C6:0 ACP → 5 H2O + 5 CO2 + 10 NADP + 5 ACP + Iso-C16:0 ACP  (cytosol)
   Genes: LR027880_1_313

77. b-ketoacyl synthetase (C17:0), EC 2.3.1.179, 2.3.1.41
   18 H+ + 12 NADPH + 6 Malonyl-acyl-carrierprotein- + Fatty Acid (n-C5:0 ACP) → 6 H2O + 6 CO2 + 12 NADP + 6 ACP + heptadecanoyl-ACP (n-C17:0ACP)  (cytosol)
   Genes: LR027880_1_313

78. MALONYL-ACPDECARBOX-RXN, EC 2.3.1.179, 2.3.1.41
   H+ + Malonyl-acyl-carrierprotein- → CO2 + Acetyl-ACP  (cytosol)
   Genes: LR027880_1_313